Plant polysaccharide degradation in Dorea nov ERR2230118
Subsystem of AGORA2 Dorea nov ERR2230118, a genome-scale metabolic model of Dorea nov ERR2230118, version 2.01. It holds 5 reactions and 6 genes.

- Arabinotriose + 2 H2O => 3 L-arabinose in the extracellular space. arabinotriose arabinosidase (EC 3.2.1.55), encoded by ERR2230118.contigs.RAST.CDS.2125. MetaNetX MNXR80461.
- H2O + Stachyose <=> D-Galactose + Raffinose in the cytosol. a-galactosidase (stachyose) (EC 3.2.1.22), encoded by ERR2230118.contigs.RAST.CDS.2437. MetaNetX MNXR35877.
- H2O + Raffinose => D-Galactose + Sucrose in the cytosol. Raffinose galactohydrolase (EC 3.2.1.22), encoded by ERR2230118.contigs.RAST.CDS.2437. MetaNetX MNXR32322.
- H2O + Raffinose => D-Fructose + Melibiose in the cytosol. raffinose hydrolyzing enzyme (EC 3.2.1.26), encoded by ERR2230118.contigs.RAST.CDS.1798 or ERR2230118.contigs.RAST.CDS.2470 or ERR2230118.contigs.RAST.CDS.3294 or ERR2230118.contigs.RAST.CDS.185. MetaNetX MNXR84097.
- H2O + Melibiose => D-Galactose + D-glucose in the cytosol. a-galactosidase (melibiose) (EC 3.2.1.22), encoded by ERR2230118.contigs.RAST.CDS.2437. MetaNetX MNXR93706.